# Alanine, aspartate and glutamate metabolism - Amedibacterium intestinale 9CBEGH2
KEGG pathway absi00250
Organism: Amedibacterium intestinale 9CBEGH2 (Prokaryotes > Bacteria > other Bacillota > Amedibacterium)
Projected from a reference pathway through KEGG orthologs, so not all of it need apply to this organism.
Class: Metabolism > Amino acid metabolism

Reactions
* L-Glutamate <=> Ammonia + 2-Oxoglutarate. L-Glutamate + NADP+ + H2O <=> 2-Oxoglutarate + Ammonia + NADPH + H+ (R00248, EC 1.4.1.13, 1.4.1.4). Catalysed by glutamate dehydrogenase (NADP+): gdhA (A9CBEGH2_03670); glutamate synthase (NADPH) small chain: aspB_1 (A9CBEGH2_07180).
* L-Glutamine + 2-Oxoglutarate => L-Glutamate. 2 L-Glutamate + NADP+ <=> L-Glutamine + 2-Oxoglutarate + NADPH + H+ (R00114, EC 1.4.1.13). Catalysed by glutamate synthase (NADPH) small chain: aspB_1.
* L-Glutamate => L-Glutamine. ATP + L-Glutamate + Ammonia <=> ADP + Orthophosphate + L-Glutamine (R00253, EC 6.3.1.2). Catalysed by glutamine synthetase: A9CBEGH2_11760.
* L-Glutamine => Ammonia + L-Glutamate. L-Glutamine + H2O <=> L-Glutamate + Ammonia (R00256, EC 6.3.5.5). Catalysed by carbamoyl-phosphate synthase large subunit: carB (A9CBEGH2_10710); carbamoyl-phosphate synthase small subunit: carA (A9CBEGH2_10720).
* L-Glutamine => Carbamoyl phosphate. 2 ATP + L-Glutamine + HCO3- + H2O <=> 2 ADP + Orthophosphate + L-Glutamate + Carbamoyl phosphate (R00575, EC 6.3.5.5). Catalysed by carbamoyl-phosphate synthase large subunit: carB; carbamoyl-phosphate synthase small subunit: carA.
* L-Glutamine => D-Glucosamine 6-phosphate. L-Glutamine + D-Fructose 6-phosphate <=> L-Glutamate + D-Glucosamine 6-phosphate (R00768, EC 2.6.1.16). Catalysed by glutamine---fructose-6-phosphate transaminase (isomerizing): glmS (A9CBEGH2_16680).
* L-Glutamine => 5-Phosphoribosylamine. 5-Phosphoribosylamine + Diphosphate + L-Glutamate <=> L-Glutamine + 5-Phospho-alpha-D-ribose 1-diphosphate + H2O (R01072, EC 2.4.2.14). Catalysed by amidophosphoribosyltransferase: A9CBEGH2_00830.
* L-Aspartate => L-Asparagine. ATP + L-Aspartate + Ammonia <=> AMP + Diphosphate + L-Asparagine (R00483, EC 6.3.1.1). Catalysed by aspartate--ammonia ligase: asnA (A9CBEGH2_03620).
* L-Asparagine => L-Aspartate. L-Asparagine + H2O <=> L-Aspartate + Ammonia (R00485, EC 3.5.1.1). Catalysed by L-asparaginase: ansA (A9CBEGH2_01230).
* L-Aspartate <=> D-Aspartate (R00491, EC 5.1.1.13). Catalysed by aspartate racemase: A9CBEGH2_14640.
* L-Aspartate <=> L-Asparagine. ATP + L-Aspartate + L-Glutamine + H2O <=> AMP + Diphosphate + L-Asparagine + L-Glutamate (R00578, EC 6.3.5.4). Catalysed by asparagine synthase (glutamine-hydrolysing): asnH (A9CBEGH2_08300), asnO (A9CBEGH2_10100).
* L-Aspartate => N6-(1,2-Dicarboxyethyl)-AMP. GTP + IMP + L-Aspartate <=> GDP + Orthophosphate + N6-(1,2-Dicarboxyethyl)-AMP (R01135, EC 6.3.4.4). Catalysed by adenylosuccinate synthase: purA (A9CBEGH2_06550).
* N6-(1,2-Dicarboxyethyl)-AMP => Fumarate. N6-(1,2-Dicarboxyethyl)-AMP <=> Fumarate + AMP (R01083, EC 4.3.2.2). Catalysed by adenylosuccinate lyase: A9CBEGH2_06520.
* L-Aspartate => N-Carbamoyl-L-aspartate. Carbamoyl phosphate + L-Aspartate <=> Orthophosphate + N-Carbamoyl-L-aspartate (R01397, EC 2.1.3.2). Catalysed by aspartate carbamoyltransferase catalytic subunit: pyrB (A9CBEGH2_10780).
